One subsystem of Path2Models BMID000000140690, a genome-scale metabolic model of Planctomyces limnophilus (strain ATCC 43296 / DSM 3776 / IFAM 1008 / 290): 4 reactions and 2 genes.
The model assigns no subsystems; reactions are grouped by the KEGG pathway of their KEGG reaction, so a group may be only a fragment of its pathway. Arrows are two-way because the pipeline did not curate directions.

1. Protocatechuate:oxygen 3,4-oxidoreductase (decyclizing), EC 1.13.11.3
   2 H(+) + 3-carboxy-cis,cis-muconate(3-) <-> 3,4-dihydroxybenzoate + dioxygen  (intracellular)
   Genes: Plim_0804
   KEGG R01631

2. R05657, EC 2.1.1.-
   1-phenanthrol + CH3-R <-> L-argininium(1+) + 1-methoxyphenanthrene  (intracellular)
   Genes: Plim_3360
   KEGG R05657

3. R09180, EC 2.1.1.-
   CH3-R + 1-Hydroxy-6-methoxypyrene <-> 1,6-Dimethoxypyrene + L-argininium(1+)  (intracellular)
   Genes: Plim_3360
   KEGG R09180

4. R09177, EC 2.1.1.-
   H(+) + S-adenosyl-L-homocysteine + 1-Methoxypyrene <-> S-adenosyl-L-methionine + 1-Hydroxypyrene  (intracellular)
   Genes: Plim_3360
   KEGG R09177

Subsystem: Polycyclic aromatic hydrocarbon degradation